Pathway: Phosphotransferase system (PTS) - Bifidobacterium breve 689b
KEGG pathway bbrv02060
Organism: Bifidobacterium breve 689b (Prokaryotes > Bacteria > Actinomycetota > Bifidobacterium)
Genes are placed on KEGG's reference pathway by orthology. The organism may not use every step.
Class: Environmental Information Processing > Membrane transport

[Interactions and regulation (reference wiring, genes placed by orthology)]
  B689b_0163 [ptsI] activates B689b_0161 [ptsH] by phosphorylation.
  B689b_0161 [ptsH] activates B689b_1904 [nagE], B689b_1623 [bglF] and the complex of B689b_1912 [ulaA] + B689b_1914 [ulaC] + B689b_1913 [ulaB] by phosphorylation.
  B689b_1904 [nagE] is linked to N-Acetyl-D-glucosamine 6-phosphate (relation type not given).
  B689b_1623 [bglF] is linked to Arbutin 6-phosphate/Salicin 6-phosphate (relation type not given).
  The complex of B689b_1912 [ulaA] + B689b_1914 [ulaC] + B689b_1913 [ulaB] is linked to L-Ascorbate 6-phosphate (relation type not given).
  B689b_0161 [ptsH] activates B689b_1408 [fruA]/B689b_1409 [fruAb]/B689b_1410 [fruB] by phosphorylation.
  N-Acetyl-D-glucosamine is linked to B689b_1904 [nagE] (relation type not given).
  Arbutin/Salicin is linked to B689b_1623 [bglF] (relation type not given).
  Ascorbate is linked to the complex of B689b_1912 [ulaA] + B689b_1914 [ulaC] + B689b_1913 [ulaB] (relation type not given).

[Genes]
  B689b_0163: Phosphoenolpyruvate-protein phosphotransferase [K08483; EC 2.7.3.9]
  B689b_0161: Phosphocarrier protein HPr [K02784]
  B689b_1904: PTS system, N-acetylglucosamine-specific IIBC component [K02804; EC 2.7.1.193]
  B689b_1782: PTS system, glucose-specific IIABC component [K20108; EC 2.7.1.208]
  B689b_1623: PTS system, fructose/glucose-specific IIABC component [K02757; EC 2.7.1.-]
  B689b_1914: PTS system, IIA component [K02821; EC 2.7.1.194]
  B689b_1913: PTS system, IIB component [K02822; EC 2.7.1.194]
  B689b_1912: PTS system, IIC component [K03475]
  B689b_1408: PTS system, fructose-like enzyme IIC component [K02770; EC 2.7.1.202]
  B689b_1409: PTS system, fructose-like IIB component [K02769; EC 2.7.1.202]
  B689b_1410: PTS system, fructose-like IIA component [K02768; EC 2.7.1.202]
